One subsystem of Gut microbiome atlas model msp_0138, a genome-scale metabolic model of Bifidobacterium pseudocatenulatum (metagenomic species pangenome msp_0138): 3 reactions.
The model file names no subsystems; reactions are grouped by the subsystem or pathway that their identifiers have in BiGG, VMH, KEGG or MetaCyc, so a group may be only a fragment of its pathway.

1. 2-Hydroxy-6-oxoocta-2,4,7-trienoate formylhydrolase, EC 3.7.1.9
   H2O + 2-Hydroxy-6-oxoocta-2,4,7-trienoate -> H+ + Acrylate + Oxopent-4-enoate  (cytosol)

2. AMID5, EC 3.5.1.4
   H2O + Acrylamide -> NH3 + Acrylate  (cytosol)

3. phenylacetonitrile aminohydrolase, EC 3.5.5.1
   NH3 + PACT -> 2 H2O + H+ + Benzyl cyanide  (cytosol)

Subsystem: Styrene degradation